One subsystem of metaCycRxns (SysBioChalmers/RAVEN), a genome-scale metabolic model of an organism or community that the file does not name: 4 reactions.

1. RXN-6762, EC 2.3.1.224
   Acetyl-CoA + Phenylcarbinol → CoA + benzylacetate

2. benzoyl-CoA:benzyl alcohol O-benzoyltransferase, EC 2.3.1.196
   Benzoyl-CoA + Phenylcarbinol → CoA + BENZOIC ACID PHENYLMETHYLESTER
   Evidence: PMID 12226525, 15286288

3. RXN-6723, EC 2.1.1.274
   SALC + S-Adenosyl-L-methionine → S-Adenosyl-homocysteine + Methyl salicylate

4. RXN-6722, EC 2.1.1.273
   Benzoate + S-Adenosyl-L-methionine → S-Adenosyl-homocysteine + Benzoic acid, methyl ester

Subsystem: volatile benzenoid biosynthesis I (ester formation)